# De Novo Triacylglycerol Biosynthesis TG(a-21:0/17:0/18:0) (SMP0038046, PW038950)

Organism: Homo sapiens
Category: Metabolic

## Description
A triglyceride (TG, triacylglycerol, TAG, or triacylglyceride) is an ester derived from glycerol and three fatty acids. Triglycerides are the main constituents of body fat in humans and other animals, as well as vegetable fat. They are also present in the blood to enable the bidirectional transference of adipose fat and blood glucose from the liver, and are a major component of human skin oils. (Wikipedia) De novo biosynthesis of triglycerides is also known as the phosphatidic acid pathway, and it is mainly associated with the liver and adipose tissue. All membrane-localized enzymes are coloured dark green in the image. First, dihydroxyacetone phosphate (or glycerone phosphate) from glycolysis is used by the cytosolic enzyme glycerol-3-phosphate dehydrogenase [NAD(+)] to synthesize sn-glycerol 3-phosphate. Second, the mitochondrial outer membrane enzyme glycerol-3-phosphate acyltransferase esterifies an acyl-group to the sn-1 position of sn-glycerol 3-phosphate to form 1-acyl-sn-glycerol 3-phosphate (lysophosphatidic acid or LPA). The next three steps are localized to the endoplasmic reticulum membrane. The enzyme 1-acyl-sn-glycerol-3-phosphate acyltransferase converts LPA into phosphatidic acid (1,2-diacyl-sn-glycerol 3-phosphate) by esterifying an acyl-group to the sn-2 position of the glycerol backbone. Next, magnesium-dependent phosphatidate phosphatase catalyzes the conversion of phosphatidic acid into diacylglycerol. Last, the enzyme diacylglycerol O-acyltransferase synthesizes triacylglycerol from diacylglycerol and a fatty acyl-CoA.

## Steps
1. NADH + Dihydroxyacetone phosphate + Hydrogen Ion => NAD + Glycerol 3-phosphate; enzyme: Glycerol-3-phosphate dehydrogenase [NAD(+)], cytoplasmic (GPD1)
2. Anteisoheneicosanoyl-CoA + Glycerol 3-phosphate => Coenzyme A + LPA(a-21:0/0:0); enzyme: Glycerol-3-phosphate acyltransferase 1, mitochondrial (GPAM)
3. Heptadecanoyl-CoA + LPA(a-21:0/0:0) => Coenzyme A + PA(a-21:0/17:0); enzyme: 1-acyl-sn-glycerol-3-phosphate acyltransferase alpha (AGPAT1)
4. Water + PA(a-21:0/17:0) => DG(a-21:0/17:0/0:0) + Phosphate; enzyme: Phosphatidate phosphatase LPIN1 (LPIN1)
5. Stearoyl-CoA + DG(a-21:0/17:0/0:0) => Coenzyme A + TG(a-21:0/17:0/18:0); enzyme: Diacylglycerol O-acyltransferase 1 (DGAT1)

## Linked pathways
Glycolysis via Dihydroxyacetone phosphate

## Proteins
Glycerol-3-phosphate acyltransferase 1, mitochondrial (GPAM, Q9HCL2); Glycerol-3-phosphate dehydrogenase [NAD(+)], cytoplasmic (GPD1, P21695); 1-acyl-sn-glycerol-3-phosphate acyltransferase alpha (AGPAT1, Q99943); Diacylglycerol O-acyltransferase 1 (DGAT1, O75907); Phosphatidate phosphatase LPIN1 (LPIN1, Q14693)

## Metabolites
Anteisoheneicosanoyl-CoA; Coenzyme A; DG(a-21:0/17:0/0:0); Dihydroxyacetone phosphate; Glycerol 3-phosphate; Heptadecanoyl-CoA; Hydrogen Ion; LPA(a-21:0/0:0); NAD; NADH; PA(a-21:0/17:0); Phosphate; Stearoyl-CoA; TG(a-21:0/17:0/18:0); Water

## References
PMID 18238778, PMID 21873652, PMID 16214399, PMID 8944226, PMID 24549054, PMID 7772607, PMID 14702039, PMID 17974005